UDP-N-acetylmuramoyl-pentapeptide biosynthesis II (lysine-containing) in an organism or community that the file does not name
Subsystem of filtered-Reactions.tbl (DriesClose/Validation-PaRMMoSaHN), a genome-scale metabolic model of an organism or community that the file does not name. It holds 7 reactions and 6 genes.

1. Phosphoenolpyruvate:UDP-N-acetyl-D-glucosamine 1-carboxyvinyl-transferase, EC 2.5.1.7
   Phosphoenolpyruvate + UDP-N-acetylglucosamine → Phosphate + UDP-N-acetylglucosamine enolpyruvate  (cytosol)
   Genes: HFBJIN_02390 or HFBJIN_26170

2. UDP-N-acetylmuramate:NADP+ oxidoreductase, EC 1.3.1.98, 1.1.1.158
   H+ + NADH + UDP-N-acetylglucosamine enolpyruvate → NAD + UDP-MurNAc  (cytosol)
   Genes: HFBJIN_24705

3. UDP-N-acetylmuramate:L-alanine ligase (ADP-forming), EC 6.3.2.8
   ATP + L-Alanine + UDP-MurNAc → Phosphate + H+ + ADP + UDP-N-acetylmuramoyl-L-alanine  (cytosol)
   Genes: HFBJIN_00440

4. UDP-N-acetylmuramoyl-L-alanine:D-glutamate ligase(ADP-forming), EC 6.3.2.9
   ATP + D-Glutamate + UDP-N-acetylmuramoyl-L-alanine → Phosphate + H+ + ADP + UDP-N-acetylmuramoyl-L-alanyl-D-glutamate  (cytosol)
   Genes: HFBJIN_00660

5. UDP-N-acetylmuramate:NADP+ oxidoreductase, EC 1.3.1.98, 1.1.1.158
   H+ + NADPH + UDP-N-acetylglucosamine enolpyruvate → NADP + UDP-MurNAc  (cytosol)
   Genes: HFBJIN_24705

6. UDP-N-acetylmuramoyl-L-alanyl-D-glutamyl-L-lysine:alanyl-D-alanine ligase (ADP-forming), EC 6.3.2.10
   ATP + Ala-Ala + UDP-N-acetylmuramoyl-L-alanyl-D-glutamyl-L-lysine → Phosphate + H+ + ADP + UDP-N-acetylmuramoyl-L-alanyl-D-glutamyl-L-lysyl-D-alanyl-D-alanine  (cytosol)
   Genes: HFBJIN_08555

7. UDP-N-acetylmuramoyl-L-alanyl-D-glutamyl-meso-2,6-diaminoheptanedioate:D-alanyl-D-alanine ligase(ADP-forming), EC 6.3.2.10
   ATP + UDP-N-acetylmuramoyl-L-alanyl-D-gamma-glutamyl-meso-2-6-diaminopimelate + Ala-Ala → Phosphate + H+ + ADP + UDP-N-acetylmuramoyl-L-alanyl-D-glutamyl-6-carboxy-L-lysyl-D-alanyl- D-alanine  (cytosol)
   Genes: HFBJIN_08555

Genes: HFBJIN_02390, HFBJIN_26170, HFBJIN_00660, HFBJIN_24705, HFBJIN_00440, HFBJIN_08555